MIT1002_PriorityList_SEED_model (C-CoMP-STC/GEM-mit1002): Pentose phosphate pathway
Organism: Alteromonas macleodii
18 reactions and 22 genes.
The model file names no subsystems; reactions are grouped by the subsystem or pathway that their identifiers have in BiGG, VMH, KEGG or MetaCyc, so a group may be only a fragment of its pathway.

reaction | equation | compartment | EC | gene rule | PMID
rxn01123_c0: ATP:2-dehydro-3-deoxy-D-gluconate 6-phosphotransferase | ATP + 2-keto-3-deoxygluconate → ADP + H+ + 2-Keto-3-deoxy-6-phosphogluconate | cytosol_0 | 2.7.1.178, 2.7.1.45 | MIT1002_02434 or MIT1002_03302 | -
rxn03884_c0: 2 dehydro 3 deoxy D gluconate 6 phosphate D glyceraldehyde 3 phosphate lyase | 2-Keto-3-deoxy-6-phosphogluconate → Pyruvate + Glyceraldehyde3-phosphate | cytosol_0 | 4.1.2.-, 4.1.2.14 | MIT1002_02433 or MIT1002_02403 | -
rxn01333_c0: sedoheptulose 7 phosphate D glyceraldehyde 3 phosphate glyceronetransferase | Glyceraldehyde3-phosphate + Sedoheptulose7-phosphate ⇌ D-fructose-6-phosphate + D-Erythrose4-phosphate | cytosol_0 | 2.2.1.2 | MIT1002_03080 | -
rxn01200_c0: Sedoheptulose 7 phosphate D glyceraldehyde 3 phosphate glycolaldehyde transferase | Glyceraldehyde3-phosphate + Sedoheptulose7-phosphate ⇌ ribose-5-phosphate + D-Xylulose5-phosphate | cytosol_0 | 2.2.1.1 | MIT1002_00861 | -
rxn00777_c0: D ribose 5 phosphate aldose ketose isomerase | ribose-5-phosphate ⇌ D-Ribulose5-phosphate | cytosol_0 | 5.3.1.6 | MIT1002_03099 or MIT1002_03296 or MIT1002_02992 | -
rxn01116_c0: D-Ribulose-5-phosphate 3-epimerase | D-Ribulose5-phosphate ⇌ D-Xylulose5-phosphate | cytosol_0 | 5.1.3.1 | MIT1002_00441 | -
rxn00770_c0: ATP D ribose 5 phosphate diphosphotransferase | ATP + ribose-5-phosphate ⇌ AMP + H+ + PRPP | cytosol_0 | 2.7.6.1 | MIT1002_01509 or MIT1002_01508 | -
rxn00778_c0: D-Ribose 1,5-phosphomutase | Ribose 1-phosphate ⇌ ribose-5-phosphate | cytosol_0 | 5.4.2.2, 5.4.2.7 | MIT1002_00681 | -
rxn01975_c0: beta-D-Glucose-6-phosphate:NADP+ 1-oxoreductase | NADP + beta-D-Glucose 6-phosphate → NADPH + H+ + 6-phospho-D-glucono-1-5-lactone | cytosol_0 | 1.1.1.49 | MIT1002_02407 | -
rxn01476_c0: 6-Phospho-D-glucono-1,5-lactone lactonohydrolase | H2O + 6-phospho-D-glucono-1-5-lactone → H+ + 6-Phospho-D-gluconate | cytosol_0 | 3.1.1.31 | MIT1002_02406 | -
rxn01477_c0: 6 Phospho D gluconate hydro lyase2 dehydro 3 deoxy 6 phospho D gluconate forming | 6-Phospho-D-gluconate → H2O + 2-Keto-3-deoxy-6-phosphogluconate | cytosol_0 | 4.2.1.12 | MIT1002_02405 | -
rxn01115_c0: 6-Phospho-D-gluconate:NADP+ 2-oxidoreductase (decarboxylating) | NADP + 6-Phospho-D-gluconate → NADPH + CO2 + D-Ribulose5-phosphate | cytosol_0 | 1.1.1.351, 1.1.1.44 | MIT1002_02397 | -
rxn00772_c0: ATP:D-ribose 5-phosphotransferase | ATP + D-Ribose → ADP + H+ + ribose-5-phosphate | cytosol_0 | 2.7.1.15 | MIT1002_02988 | -
rxn01986_c0: 2-Deoxy-D-ribose 1-phosphate 1,5-phosphomutase | deoxyribose-1-phosphate ⇌ deoxyribose-5-phosphate | cytosol_0 | 5.4.2.7 | MIT1002_00681 | -
rxn01987_c0: Deoxyribokinase | ADP + H+ + deoxyribose-5-phosphate ⇌ ATP + Thyminose | cytosol_0 | 2.7.1.15 | MIT1002_02988 | -
rxn01107_c0: D-Glucono-1,5-lactone lactonohydrolase | H2O + Gluconolactone → H+ + GLCN | cytosol_0 | 3.1.1.17 | MIT1002_01790 or MIT1002_02921 | -
rxn01275_c0: ATP:D-Gluconate 6-phosphotransferase | ATP + GLCN → ADP + H+ + 6-Phospho-D-gluconate | cytosol_0 | 2.7.1.12 | MIT1002_03474 | -
rxn01279_c0: D-Gluconate:(acceptor) 2-oxidoreductase | FAD + H+ + GLCN ⇌ 2-Dehydro-D-gluconate + FADH2 | cytosol_0 | 1.1.99.3 | MIT1002_00369 | -

Genes: MIT1002_02433, MIT1002_02403, MIT1002_03099, MIT1002_03296, MIT1002_02992, MIT1002_02405, MIT1002_02434, MIT1002_03302, MIT1002_00441, MIT1002_02406, MIT1002_03080, MIT1002_01509, MIT1002_01508, MIT1002_02397, MIT1002_00861, MIT1002_03474, MIT1002_02407, MIT1002_02988, MIT1002_00681, MIT1002_00369, MIT1002_01790, MIT1002_02921